AGORA2 Mycobacterium abscessus 6G 0125 R: genome-scale metabolic model of Mycobacterium abscessus 6G 0125 R (version 2.01)
AGORA2 reconstructs the metabolism of human-associated microbes: drafts from KBase/ModelSEED refined with the DEMETER pipeline (Heinken et al. 2023, PMID 36658342).

The model has 1335 reactions, 1180 metabolites and 1097 genes. Metabolites by compartment: cytoplasm 1052, extracellular 128.
Reactions are grouped by the subsystem they have in other AGORA2 strains.

Subsystems (reactions, genes):
- Fatty acid synthesis: 149, 94
- Glycerophospholipid metabolism: 144, 28
- Exchange/demand reaction: 143, 108
- Transport, extracellular: 135, 97
- Cell wall biosynthesis: 56, 22
- Nucleotide interconversion: 51, 35
- Valine, leucine, and isoleucine metabolism: 42, 78
- Vitamin B12 metabolism: 32, 25
- Folate metabolism: 24, 19
- Citric acid cycle: 23, 28
- Phenylalanine metabolism: 23, 28
- Arginine and proline metabolism: 23, 30
- Glycolysis/gluconeogenesis: 23, 39
- Respiration: 22, 44
- Ubiquinone and other terpenoid-quinone biosynthesis: 19, 12
- Glycine, serine, alanine, and threonine metabolism: 18, 28
- Peptide metabolism: 18, 6
- Pentose phosphate pathway: 18, 16
- Methionine and cysteine metabolism: 17, 22
- NAD metabolism: 16, 17
- Terpenoid backbone biosynthesis: 15, 9
- Purine catabolism: 13, 14
- Histidine metabolism: 13, 22
- Glyoxylate and dicarboxylate metabolism: 13, 16
- Purine synthesis: 12, 18
- Thiamine metabolism: 12, 21
- Vitamin B2 metabolism: 12, 9
- Lysine metabolism: 11, 12
- Pyruvate metabolism: 11, 24
- CoA synthesis: 11, 11
- Glutamate metabolism: 10, 17
- Tryptophan metabolism: 10, 26
- Aminosugar metabolism: 10, 11
- Heme synthesis: 10, 9
- Propanoate metabolism: 9, 50
- Fatty acid oxidation: 9, 30
- Alanine and aspartate metabolism: 9, 14
- Sulfur metabolism: 9, 23
- Pyrimidine synthesis: 9, 13
- Butanoate metabolism: 8, 35
- Vitamin B6 metabolism: 8, 13
- Tyrosine metabolism: 7, 14
- Biotin metabolism: 7, 5
- Nitrogen metabolism: 7, 5
- Pyrimidine catabolism: 7, 6
- Urea cycle: 6, 9
- Fructose and mannose metabolism: 6, 6
- Glutathione metabolism: 5, 9
- Beta-alanine metabolism: 5, 12
- Drug metabolism: 5, 3
- Galactose metabolism: 5, 8
- Unassigned: 5, 3
- Nucleotide salvage pathway: 4, 4
- Tetrahydrobiopterin metabolism: 4, 3
- Starch and sucrose metabolism: 4, 5
- Inositol phosphate metabolism: 4, 2
- Cholesterol metabolism: 3, 2
- Naphthalene degradation: 3, 3
- ROS detoxification: 3, 10
- Polycyclic aromatic hydrocarbon degradation: 2, 3
- Aminobenzoate degradation: 2, 3
- Pentose and glucuronate interconversions: 2, 3
- Oxidative phosphorylation: 2, 8
- Others: 2, 3
- Nucleotide sugar metabolism: 2, 2
- tRNA Charging: 2, 2
- Ascorbate and aldarate metabolism: 2, 1
- Benzoate degradation: 2, 3
- Carbon fixation pathways in prokaryotes: 1, 21
- Miscellaneous: 1, 7
- Selenoamino acid metabolism: 1, 2
- Biosynthesis of siderophore group nonribosomal peptides: 1, 1
- Squalene and cholesterol synthesis: 1, 1
- Lipopolysaccharide biosynthesis: 1, 1
- Reactions with no subsystem: 1, 0